One subsystem of Path2Models BMID000000141427, a genome-scale metabolic model of Chlorobium tepidum (strain ATCC 49652 / DSM 12025 / TLS): 2 reactions and 1 gene.
The model assigns no subsystems; reactions are grouped by the KEGG pathway of their KEGG reaction, so a group may be only a fragment of its pathway. Arrows are two-way because the pipeline did not curate directions.

- H(+) + NADH(2-) + 1-naphthaldehyde <-> (1-naphthyl)methanol + NAD(+) in the intracellular. 1-hydroxymethylnaphthalene:NAD+ oxidoreductase (EC 1.1.1.1), encoded by CT1275.
- H(+) + NADH(2-) + 2-naphthaldehyde <-> (2-naphthyl)methanol + NAD(+) in the intracellular. (2-naphthyl)methanol:NAD+ oxidoreductase (EC 1.1.1.1, 1.1.1.90), encoded by CT1275.

Subsystem: Naphthalene degradation